Phosphatidylethanolamine Biosynthesis PE(22:0/16:1(9Z)) (SMP0015639, PW016511)

Organism: Homo sapiens
Category: Metabolite Pathway / Metabolic

Reactions:
1. PC(22:0/16:1(9Z)) + L-Serine => PS(22:0/16:1(9Z)) + Choline; catalysed by Phosphatidylserine synthase 1 (PTDSS1); EC 2.7.8.-
2. PS(22:0/16:1(9Z)) => PE(22:0/16:1(9Z)) + Carbon dioxide; catalysed by Phosphatidylserine decarboxylase proenzyme (PISD)
3. Ethanolamine + Adenosine triphosphate => Adenosine diphosphate + Hydrogen Ion + O-Phosphoethanolamine; catalysed by Choline kinase alpha (CHKA); EC 2.7.1.82
4. Cytidine triphosphate + O-Phosphoethanolamine => CDP-Ethanolamine + Pyrophosphate; catalysed by Ethanolamine-phosphate cytidylyltransferase (PCYT2); EC 2.7.7.14
5. DG(22:0/16:1(9Z)/0:0) + CDP-Ethanolamine => Cytidine monophosphate + PE(22:0/16:1(9Z)); catalysed by Choline/ethanolaminephosphotransferase 1 (CEPT1)

Linked pathways:
Phosphatidylcholine Biosynthesis via PC(22:0/16:1(9Z))

Proteins:
Phosphatidylserine synthase 1 (PTDSS1, P48651); Phosphatidylserine decarboxylase proenzyme (PISD, Q9UG56); Ethanolamine-phosphate cytidylyltransferase (PCYT2, Q99447); Choline/ethanolaminephosphotransferase 1 (CEPT1, Q9Y6K0); Choline kinase alpha (CHKA, P35790)

Metabolites:
Adenosine diphosphate; Adenosine triphosphate; CDP-Ethanolamine; Carbon dioxide; Choline; Cytidine monophosphate; Cytidine triphosphate; DG(22:0/16:1(9Z)/0:0); Ethanolamine; Hydrogen Ion; L-Serine; O-Phosphoethanolamine; PC(22:0/16:1(9Z)); PE(22:0/16:1(9Z)); PS(22:0/16:1(9Z)); Pyrophosphate

Description:
Phosphatidylethanolamines (PE) are a class of phospholipids that incorporate a phosphoric acid headgroup into a diacylglycerol backbone. They are the second most abundant phospholipid in eukaryotic cell membranes, and contrary to phosphatidylcholine, it is concentrated with phosphatidylserine in the cell membrane's inner leaflet. In Homo sapiens, there exist two phosphatidylethanolamine biosynthesis pathways. In the visualization, all enzymes that are dark green in colour are membrane-localized. The first pathway synthesizes phosphatidylethanolamine from ethanolamine via the Kennedy pathway. First, the cytosol-localized enzyme choline/ethanolamine kinase catalyzes the conversion of choline into phosphocholine. Second, choline-phosphate cytidylyltransferase, localized to the endoplasmic reticulum membrane, catalyzes the conversion of phosphocholine to CDP-choline. Last, choline/ethanolaminephosphotransferase catalyzes phosphatidylcholine biosynthesis from CDP-choline. It requires either magnesium or manganese ions as cofactors. Phosphatidylethanolamine is also synthesized from phosphatidylserine at the mitochondrial inner membrane by phosphatidylserine decarboxylase. Phosphatidylserine, itself, is synthesized using a base-exchange reaction with phosphatidylcholine. This reaction is catalyzed by phosphatidylserine synthase which is located in the endoplasmic reticulum membrane.

References:
PMID 22791820, PMID 10893425, PMID 19915674, PMID 1618328, PMID 16554811, PMID 15489334, PMID 9083101, PMID 14702039